One subsystem of model_synecho (BioSystemsUM/biomeneco), a genome-scale metabolic model of an organism or community that the file does not name: 10 reactions and 10 genes.

- Malonyl-[acyl-carrier protein] + Glutaryl-[acp] methyl ester + H+ => 3-Ketopimeloyl-[acp] methyl ester + CO2 + Acyl-carrier protein in the cytoplasmic. Glutaryl-[acp] methyl ester + Malonyl-[acyl-carrier protein] => 3-Ketopimeloyl-[acp] methyl ester + CO2 + Acyl-carrier protein (EC 2.3.1.41, 2.3.1.179), encoded by WP_010871941.1 or WP_010872715.1. KEGG R10119.
- NADPH + 3-Ketopimeloyl-[acp] methyl ester + H+ => 3-Hydroxypimeloyl-[acp] methyl ester + NADP+ in the cytoplasmic. 3-Ketopimeloyl-[acp] methyl ester + NADPH + H+ => 3-Hydroxypimeloyl-[acp] methyl ester + NADP+ (EC 1.1.1.100), encoded by WP_173327395.1 or WP_010873330.1 or WP_010872512.1 or WP_010872244.1 or WP_011153625.1. KEGG R10120.
- 3-Hydroxypimeloyl-[acp] methyl ester => Enoylpimeloyl-[acp] methyl ester + H2O in the cytoplasmic. 3-Hydroxypimeloyl-[acp] methyl ester => Enoylpimeloyl-[acp] methyl ester + H2O (EC 4.2.1.59), encoded by WP_010872534.1. KEGG R10121.
- ATP + 8-Amino-7-(carboxyamino)nonanoate <=> ADP + Dethiobiotin + Orthophosphate + H+ in the cytoplasmic. 8-Amino-7-(carboxyamino)nonanoate + ATP <=> Dethiobiotin + ADP + Orthophosphate (EC 6.3.3.3), encoded by WP_010873833.1. KEGG R12934.
- L-Alanine + Pimeloyl-[acyl-carrier protein] + H+ => CO2 + 8-Amino-7-oxononanoate + Acyl-carrier protein in the cytoplasmic. Pimeloyl-[acyl-carrier protein] + L-Alanine => 8-Amino-7-oxononanoate + Acyl-carrier protein + CO2 (EC 2.3.1.47), encoded by WP_010873692.1. KEGG R10124.
- Malonyl-[acyl-carrier protein] + H+ + Malonyl-[acp] methyl ester => 3-Ketoglutaryl-[acp] methyl ester + CO2 + Acyl-carrier protein in the cytoplasmic. Malonyl-[acp] methyl ester + Malonyl-[acyl-carrier protein] => 3-Ketoglutaryl-[acp] methyl ester + CO2 + Acyl-carrier protein (EC 2.3.1.41, 2.3.1.179), encoded by WP_010872715.1 or WP_010871941.1. KEGG R10115.
- 3-Ketoglutaryl-[acp] methyl ester + NADPH + H+ => NADP+ + 3-Hydroxyglutaryl-[acp] methyl ester in the cytoplasmic. 3-Ketoglutaryl-[acp] methyl ester + NADPH + H+ => 3-Hydroxyglutaryl-[acp] methyl ester + NADP+ (EC 1.1.1.100), encoded by WP_010872244.1 or WP_010873330.1 or WP_011153625.1 or WP_173327395.1 or WP_010872512.1. KEGG R10116.
- 3-Hydroxyglutaryl-[acp] methyl ester => Enoylglutaryl-[acp] methyl ester + H2O in the cytoplasmic. 3-Hydroxyglutaryl-[acp] methyl ester => Enoylglutaryl-[acp] methyl ester + H2O (EC 4.2.1.59), encoded by WP_010872534.1. KEGG R10117.
- 7,8-Diaminononanoate + CO2 + ATP => ADP + Dethiobiotin + Orthophosphate + 3 H+ in the cytoplasmic. ATP + CO2 + 7,8-Diaminononanoate => Dethiobiotin + Orthophosphate + ADP + 3 H+ (EC 6.3.3.3), encoded by WP_010873833.1. KEGG R03182.
- 6-Carboxyhexanoyl-CoA + L-Alanine + H+ => CoA + CO2 + 8-Amino-7-oxononanoate in the cytoplasmic. 6-Carboxyhexanoyl-CoA + L-Alanine => 8-Amino-7-oxononanoate + CoA + CO2 (EC 2.3.1.47), encoded by WP_010873692.1. KEGG R03210.

Genes: WP_010871941.1, WP_010872715.1, WP_010872244.1, WP_010873330.1, WP_011153625.1, WP_173327395.1, WP_010872512.1, WP_010873833.1, WP_010873692.1, WP_010872534.1

Subsystem: Biotin metabolism